A KEGG organism pathway
Organism: Nocardia sp. CS682 (Prokaryotes > Bacteria > Actinomycetota > Nocardia)
Genes are placed on KEGG's reference pathway by orthology. The organism may not use every step.

Reaction sequence 1:
Step 1: Nitrate => Nitrite. Nitrite + Acceptor + H2O <=> Nitrate + Reduced acceptor (R00798, EC 1.7.99.-). Catalysed by nitrate reductase / nitrite oxidoreductase, alpha subunit: DMB37_02490; nitrate reductase / nitrite oxidoreductase, beta subunit: narH (DMB37_02485); nitrate reductase gamma subunit: narI (DMB37_02475), DMB37_28935. Alternatively: Nitrate + Hydroquinone <=> Nitrite + Quinone + H2O (R09497, EC 1.7.5.1). Catalysed by nitrate reductase / nitrite oxidoreductase, alpha subunit: DMB37_02490; nitrate reductase / nitrite oxidoreductase, beta subunit: narH; nitrate reductase gamma subunit: narI, DMB37_28935.
Step 2: Nitrite => Ammonia. Ammonia + 3 NAD+ + 2 H2O <=> Nitrite + 3 NADH + 3 H+ (R00787, EC 1.7.1.15). Catalysed by nitrite reductase (NADH) large subunit: DMB37_13500; nitrite reductase (NADH) small subunit: nirD (DMB37_02460), nirD (DMB37_13495).

This pathway is Nitrogen cycle - Nocardia sp. CS682.
KEGG pathway noz01310
Class: Pathway map

This map is essentially the same as map00910 Nitrogen metabolism, but an emphasis here is how chemical compounds are transformed as a biogeochemical cycle and how different microorganisms are involved in specific transformation processes represented by KEGG module M numbers. They include: nitrogen fixation of converting atmospheric nitrogen to ammonia by diazotrophs, such as Rhizobium and Klebsiella, nitrification or oxidation of ammonia to nitrite and nitrate by denitrifying bacteria, such as Nitrosospira, denitrification or reduction of nitrate ultimately to molecular nitrogen by denitrifying bacteria, such as Pseudomonas, dissimilatory nitrate reduction from nitrate to ammonia by many bacteria including Enterobacteria, and annamox or anaerobic ammonium oxidation for conversion of nitrite and ammonium ion directly to molecular nitrogen by certain Planctomycetota. In the nitrogen cycle, eukaryotes are involved only in the energy-consuming assimilatory nitrate reduction. More details of organism groups responsible for each transformation step can be viewed from Taxonomy mapping.

Modules complete in this genome:
- Dissimilatory nitrate reduction, nitrate => ammonia (M00530)
